Pathway: Metabolic pathways - Chlorobium phaeobacteroides BS1 (part 2 of 6)
KEGG pathway cpb01100
Organism: Chlorobium phaeobacteroides BS1 (Prokaryotes > Bacteria > Chlorobiota > Chlorobium)
Projected from a reference pathway through KEGG orthologs, so not all of it need apply to this organism.

C5 isoprenoid biosynthesis, non-mevalonate pathway (module M00096, complete in this genome)
8) Isopentenyl diphosphate <=> Dimethylallyl diphosphate (R01123, EC 5.3.3.2). Catalysed by isopentenyl-diphosphate Delta-isomerase: Cphamn1_0417.

PreQ1 biosynthesis, GTP => 7-Aminomethyl-7-deazaguanine (module M00988, complete in this genome)
1) GTP <=> Formamidopyrimidine nucleoside triphosphate. GTP + H2O <=> Formamidopyrimidine nucleoside triphosphate (R00428, EC 3.5.4.16). Catalysed by GTP cyclohydrolase IA: Cphamn1_1588.
2) Formamidopyrimidine nucleoside triphosphate <=> 2,5-Diaminopyrimidine nucleoside triphosphate. Formamidopyrimidine nucleoside triphosphate + H2O <=> 2,5-Diaminopyrimidine nucleoside triphosphate + Formate (R05046, EC 3.5.4.16). Catalysed by GTP cyclohydrolase IA: Cphamn1_1588.
3) 2,5-Diaminopyrimidine nucleoside triphosphate <=> 2,5-Diamino-6-(5'-triphosphoryl-3',4'-trihydroxy-2'-oxopentyl)-amino-4-oxopyrimidine (R05048, EC 3.5.4.16). Catalysed by GTP cyclohydrolase IA: Cphamn1_1588.
4) 2,5-Diamino-6-(5'-triphosphoryl-3',4'-trihydroxy-2'-oxopentyl)-amino-4-oxopyrimidine <=> 7,8-Dihydroneopterin 3'-triphosphate. 7,8-Dihydroneopterin 3'-triphosphate + H2O <=> 2,5-Diamino-6-(5'-triphosphoryl-3',4'-trihydroxy-2'-oxopentyl)-amino-4-oxopyrimidine (R04639, EC 3.5.4.16). Catalysed by GTP cyclohydrolase IA: Cphamn1_1588.
5) 7,8-Dihydroneopterin 3'-triphosphate <=> 6-Carboxy-5,6,7,8-tetrahydropterin. 7,8-Dihydroneopterin 3'-triphosphate + H2O <=> 6-Carboxy-5,6,7,8-tetrahydropterin + Acetaldehyde + Triphosphate (R09959, EC 4.1.2.50). Catalysed by 6-pyruvoyltetrahydropterin/6-carboxytetrahydropterin synthase: Cphamn1_0918, Cphamn1_1587.
6) 6-Carboxy-5,6,7,8-tetrahydropterin <=> 7-Carboxy-7-carbaguanine. 6-Carboxy-5,6,7,8-tetrahydropterin <=> 7-Carboxy-7-carbaguanine + Ammonia (R10002, EC 4.3.99.3). Catalysed by 7-carboxy-7-deazaguanine synthase: Cphamn1_1879.
7) 7-Carboxy-7-carbaguanine <=> 7-Cyano-7-carbaguanine. 2 ATP + Ammonia + 7-Carboxy-7-carbaguanine <=> 2 AMP + 2 Diphosphate + 7-Cyano-7-carbaguanine (R09978, EC 6.3.4.20). Catalysed by 7-cyano-7-deazaguanine synthase: Cphamn1_0784.
8) 7-Cyano-7-carbaguanine <=> 7-Aminomethyl-7-carbaguanine. 7-Aminomethyl-7-carbaguanine + 2 NADP+ <=> 7-Cyano-7-carbaguanine + 2 NADPH + 2 H+ (R07605, EC 1.7.1.13). Catalysed by 7-cyano-7-deazaguanine reductase: Cphamn1_0579.

Tryptophan biosynthesis, chorismate => tryptophan (module M00023, complete in this genome)
1) Chorismate <=> Anthranilate. Chorismate + Ammonia <=> Anthranilate + Pyruvate + H2O (R00985, EC 4.1.3.27). Catalysed by anthranilate synthase component I: Cphamn1_0904; anthranilate synthase component II: Cphamn1_2048. Alternatively: Chorismate + L-Glutamine <=> Anthranilate + Pyruvate + L-Glutamate (R00986, EC 4.1.3.27). Catalysed by anthranilate synthase component I: Cphamn1_0904; anthranilate synthase component II: Cphamn1_2048.
2) Anthranilate <=> N-(5-Phospho-D-ribosyl)anthranilate. N-(5-Phospho-D-ribosyl)anthranilate + Diphosphate <=> Anthranilate + 5-Phospho-alpha-D-ribose 1-diphosphate (R01073, EC 2.4.2.18). Catalysed by anthranilate phosphoribosyltransferase: Cphamn1_0603.
3) N-(5-Phospho-D-ribosyl)anthranilate <=> 1-(2-Carboxyphenylamino)-1-deoxy-D-ribulose 5-phosphate (R03509, EC 5.3.1.24). Catalysed by phosphoribosylanthranilate isomerase: Cphamn1_1642.
4) 1-(2-Carboxyphenylamino)-1-deoxy-D-ribulose 5-phosphate <=> Indoleglycerol phosphate. 1-(2-Carboxyphenylamino)-1-deoxy-D-ribulose 5-phosphate <=> Indoleglycerol phosphate + CO2 + H2O (R03508, EC 4.1.1.48). Catalysed by indole-3-glycerol phosphate synthase: Cphamn1_0535.
5) Indoleglycerol phosphate <=> L-Tryptophan. L-Serine + Indoleglycerol phosphate <=> L-Tryptophan + D-Glyceraldehyde 3-phosphate + H2O (R02722, EC 4.2.1.20). Catalysed by tryptophan synthase alpha chain: Cphamn1_0786; tryptophan synthase beta chain: Cphamn1_0776; tryptophan synthase beta chain: Cphamn1_0356.

Threonine biosynthesis, aspartate => homoserine => threonine (module M00018, complete in this genome)
1) L-Aspartate <=> 4-Phospho-L-aspartate. ATP + L-Aspartate <=> ADP + 4-Phospho-L-aspartate (R00480, EC 2.7.2.4). Catalysed by aspartate kinase: Cphamn1_2445; bifunctional aspartokinase / homoserine dehydrogenase 1: Cphamn1_0299.
2) 4-Phospho-L-aspartate <=> L-Aspartate 4-semialdehyde. L-Aspartate 4-semialdehyde + Orthophosphate + NADP+ <=> 4-Phospho-L-aspartate + NADPH + H+ (R02291, EC 1.2.1.11). Catalysed by aspartate-semialdehyde dehydrogenase: Cphamn1_2183.
3) L-Aspartate 4-semialdehyde <=> L-Homoserine. L-Homoserine + NAD+ <=> L-Aspartate 4-semialdehyde + NADH + H+ (R01773, EC 1.1.1.3). Catalysed by bifunctional aspartokinase / homoserine dehydrogenase 1: Cphamn1_0299. Alternatively: L-Homoserine + NADP+ <=> L-Aspartate 4-semialdehyde + NADPH + H+ (R01775, EC 1.1.1.3). Catalysed by bifunctional aspartokinase / homoserine dehydrogenase 1: Cphamn1_0299.
4) L-Homoserine <=> O-Phospho-L-homoserine. ATP + L-Homoserine <=> ADP + O-Phospho-L-homoserine (R01771, EC 2.7.1.39). Catalysed by homoserine kinase: Cphamn1_0296.
5) O-Phospho-L-homoserine <=> L-Threonine. O-Phospho-L-homoserine + H2O <=> L-Threonine + Orthophosphate (R01466, EC 4.2.3.1). Catalysed by threonine synthase: Cphamn1_0295.

L-threo-Tetrahydrobiopterin biosynthesis, GTP => L-threo-BH4 (module M00843, complete in this genome)
1) GTP <=> Formamidopyrimidine nucleoside triphosphate. Reaction R00428 (Cphamn1_1588), as in step 1 of module M00988.
2) Formamidopyrimidine nucleoside triphosphate <=> 2,5-Diaminopyrimidine nucleoside triphosphate. Reaction R05046 (Cphamn1_1588), as in step 2 of module M00988.
3) 2,5-Diaminopyrimidine nucleoside triphosphate <=> 2,5-Diamino-6-(5'-triphosphoryl-3',4'-trihydroxy-2'-oxopentyl)-amino-4-oxopyrimidine. Reaction R05048 (Cphamn1_1588), as in step 3 of module M00988.
4) 2,5-Diamino-6-(5'-triphosphoryl-3',4'-trihydroxy-2'-oxopentyl)-amino-4-oxopyrimidine <=> 7,8-Dihydroneopterin 3'-triphosphate. Reaction R04639 (Cphamn1_1588), as in step 4 of module M00988.
5) 7,8-Dihydroneopterin 3'-triphosphate <=> 6-Pyruvoyltetrahydropterin. 7,8-Dihydroneopterin 3'-triphosphate <=> 6-Pyruvoyltetrahydropterin + Triphosphate (R04286, EC 4.2.3.12). Catalysed by 6-pyruvoyltetrahydropterin/6-carboxytetrahydropterin synthase: Cphamn1_0918, Cphamn1_1587.
6) 6-Pyruvoyltetrahydropterin <=> L-threo-Tetrahydrobiopterin. L-threo-Tetrahydrobiopterin + 2 NADP+ <=> 6-Pyruvoyltetrahydropterin + 2 NADPH + 2 H+ (R09990, EC 1.1.1.325). Catalysed by sepiapterin reductase: Cphamn1_0828.

Ornithine biosynthesis, glutamate => ornithine (module M00028, complete in this genome)
1) L-Glutamate <=> N-Acetyl-L-glutamate. Acetyl-CoA + L-Glutamate <=> CoA + N-Acetyl-L-glutamate (R00259, EC 2.3.1.1). Catalysed by amino-acid N-acetyltransferase: Cphamn1_2308; glutamate N-acetyltransferase / amino-acid N-acetyltransferase: Cphamn1_1336.
2) N-Acetyl-L-glutamate <=> N-Acetyl-L-glutamate 5-phosphate. ATP + N-Acetyl-L-glutamate <=> ADP + N-Acetyl-L-glutamate 5-phosphate (R02649, EC 2.7.2.8). Catalysed by acetylglutamate kinase: Cphamn1_1335.
3) N-Acetyl-L-glutamate 5-phosphate <=> N-Acetyl-L-glutamate 5-semialdehyde. N-Acetyl-L-glutamate 5-semialdehyde + Orthophosphate + NADP+ <=> N-Acetyl-L-glutamate 5-phosphate + NADPH + H+ (R03443, EC 1.2.1.38). Catalysed by N-acetyl-gamma-glutamyl-phosphate reductase: Cphamn1_1337.
4) N-Acetyl-L-glutamate 5-semialdehyde <=> N-Acetylornithine. N-Acetylornithine + 2-Oxoglutarate <=> N-Acetyl-L-glutamate 5-semialdehyde + L-Glutamate (R02283, EC 2.6.1.11). Catalysed by acetylornithine/N-succinyldiaminopimelate aminotransferase: Cphamn1_0638.
5) N-Acetylornithine <=> L-Ornithine. N-Acetylornithine + L-Glutamate <=> L-Ornithine + N-Acetyl-L-glutamate (R02282, EC 2.3.1.35). Catalysed by glutamate N-acetyltransferase / amino-acid N-acetyltransferase: Cphamn1_1336.

Guanine ribonucleotide biosynthesis, IMP => GDP,GTP (module M00050, complete in this genome)
1) IMP <=> Xanthosine 5'-phosphate. IMP + NAD+ + H2O <=> Xanthosine 5'-phosphate + NADH + H+ (R01130, EC 1.1.1.205). Catalysed by IMP dehydrogenase: Cphamn1_1049.
2) Xanthosine 5'-phosphate <=> GMP. ATP + Xanthosine 5'-phosphate + Ammonia <=> AMP + Diphosphate + GMP (R01230, EC 6.3.5.2). Catalysed by GMP synthase (glutamine-hydrolysing): Cphamn1_0342. Alternatively: ATP + Xanthosine 5'-phosphate + L-Glutamine + H2O <=> AMP + Diphosphate + GMP + L-Glutamate (R01231, EC 6.3.5.2). Catalysed by GMP synthase (glutamine-hydrolysing): Cphamn1_0342.
3) GMP <=> GDP. ATP + GMP <=> ADP + GDP (R00332, EC 2.7.4.8). Catalysed by guanylate kinase: Cphamn1_0408.
4) GDP <=> GTP. ATP + GDP <=> ADP + GTP (R00330, EC 2.7.4.6). Catalysed by nucleoside-diphosphate kinase: Cphamn1_2236.

Pyrimidine ribonucleotide biosynthesis, UMP => UDP/UTP,CDP/CTP (module M00052, complete in this genome)
1) UMP <=> UDP. ATP + UMP <=> ADP + UDP (R00158, EC 2.7.4.22). Catalysed by uridylate kinase: Cphamn1_2011.
2) UDP <=> UTP. ATP + UDP <=> ADP + UTP (R00156, EC 2.7.4.6). Catalysed by nucleoside-diphosphate kinase: Cphamn1_2236.
3) UTP <=> CTP. ATP + UTP + Ammonia <=> ADP + Orthophosphate + CTP (R00571, EC 6.3.4.2). Catalysed by CTP synthase: Cphamn1_0127. Alternatively: ATP + UTP + L-Glutamine + H2O <=> ADP + Orthophosphate + CTP + L-Glutamate (R00573, EC 6.3.4.2). Catalysed by CTP synthase: Cphamn1_0127.
4) CTP <=> CDP. ATP + CDP <=> ADP + CTP (R00570, EC 2.7.4.6). Catalysed by nucleoside-diphosphate kinase: Cphamn1_2236.

ADP-LDmanHep biosynthesis, sedoheptulose-7P => ADP-LDmanHep (module M00064, complete in this genome)
1) Sedoheptulose 7-phosphate <=> D-glycero-beta-D-manno-Heptose 7-phosphate (R05645, EC 5.3.1.28). Catalysed by D-sedoheptulose 7-phosphate isomerase: Cphamn1_0290.
2) D-glycero-beta-D-manno-Heptose 7-phosphate <=> D-glycero-beta-D-manno-Heptose 1,7-bisphosphate. ATP + D-glycero-beta-D-manno-Heptose 7-phosphate <=> ADP + D-glycero-beta-D-manno-Heptose 1,7-bisphosphate (R05646, EC 2.7.1.167). Catalysed by D-glycero-beta-D-manno-heptose-7-phosphate kinase: Cphamn1_1290.
3) D-glycero-beta-D-manno-Heptose 1,7-bisphosphate <=> D-glycero-beta-D-manno-Heptose 1-phosphate. D-glycero-beta-D-manno-Heptose 1,7-bisphosphate + H2O <=> D-glycero-beta-D-manno-Heptose 1-phosphate + Orthophosphate (R05647, EC 3.1.3.82). Catalysed by D-glycero-D-manno-heptose 1,7-bisphosphate phosphatase: Cphamn1_2245.
4) D-glycero-beta-D-manno-Heptose 1-phosphate <=> ADP-D-glycero-beta-D-manno-heptose. ATP + D-glycero-beta-D-manno-Heptose 1-phosphate <=> Diphosphate + ADP-D-glycero-beta-D-manno-heptose (R05644, EC 2.7.7.70). Catalysed by D-glycero-beta-D-manno-heptose 1-phosphate adenylyltransferase: Cphamn1_0368.
5) ADP-D-glycero-beta-D-manno-heptose <=> ADP-L-glycero-beta-D-manno-heptose (R05176, EC 5.1.3.20). Catalysed by ADP-L-glycero-D-manno-heptose 6-epimerase: Cphamn1_1094.

NAD biosynthesis, aspartate => quinolinate => NAD (module M00115, complete in this genome)
1) L-Aspartate <=> Iminoaspartate. L-Aspartate + Oxygen <=> Iminoaspartate + Hydrogen peroxide (R00481, EC 1.4.3.16). Catalysed by L-aspartate oxidase: Cphamn1_1812.
2) Iminoaspartate <=> Quinolinate. Quinolinate + 2 H2O + Orthophosphate <=> Iminoaspartate + Glycerone phosphate (R04292, EC 2.5.1.72). Catalysed by quinolinate synthase: Cphamn1_1800.
3) Quinolinate <=> Nicotinate D-ribonucleotide. Nicotinate D-ribonucleotide + Diphosphate + CO2 <=> Quinolinate + 5-Phospho-alpha-D-ribose 1-diphosphate (R03348, EC 2.4.2.19). Catalysed by nicotinate-nucleotide pyrophosphorylase (carboxylating): Cphamn1_2190.
4) Nicotinate D-ribonucleotide <=> Deamino-NAD+. ATP + Nicotinate D-ribonucleotide <=> Diphosphate + Deamino-NAD+ (R03005, EC 2.7.7.18). Catalysed by nicotinate-nucleotide adenylyltransferase: Cphamn1_2488.
5) Deamino-NAD+ <=> NAD+. ATP + Deamino-NAD+ + Ammonia <=> AMP + Diphosphate + NAD+ (R00189, EC 6.3.1.5). Catalysed by NAD+ synthase: Cphamn1_1813.

Coenzyme A biosynthesis, pantothenate => CoA (module M00120, complete in this genome)
1) Pantothenate <=> D-4'-Phosphopantothenate. ATP + Pantothenate <=> ADP + D-4'-Phosphopantothenate (R03018, EC 2.7.1.33). Catalysed by type III pantothenate kinase: Cphamn1_0958.
2) D-4'-Phosphopantothenate <=> (R)-4'-Phosphopantothenoyl-L-cysteine. CTP + D-4'-Phosphopantothenate + L-Cysteine <=> CMP + Diphosphate + (R)-4'-Phosphopantothenoyl-L-cysteine (R04231, EC 6.3.2.5). Catalysed by phosphopantothenoylcysteine decarboxylase / phosphopantothenate---cysteine ligase: Cphamn1_0366.
3) (R)-4'-Phosphopantothenoyl-L-cysteine <=> Pantetheine 4'-phosphate. (R)-4'-Phosphopantothenoyl-L-cysteine <=> Pantetheine 4'-phosphate + CO2 (R03269, EC 4.1.1.36). Catalysed by phosphopantothenoylcysteine decarboxylase / phosphopantothenate---cysteine ligase: Cphamn1_0366.
4) Pantetheine 4'-phosphate <=> Dephospho-CoA. ATP + Pantetheine 4'-phosphate <=> Diphosphate + Dephospho-CoA (R03035, EC 2.7.7.3). Catalysed by pantetheine-phosphate adenylyltransferase: Cphamn1_1109.
5) Dephospho-CoA <=> CoA. ATP + Dephospho-CoA <=> ADP + CoA (R00130, EC 2.7.1.24). Catalysed by dephospho-CoA kinase: Cphamn1_1460.

Biotin biosynthesis, pimeloyl-ACP/CoA => biotin (module M00123, complete in this genome)
1) Pimeloyl-[acyl-carrier protein] <=> 8-Amino-7-oxononanoate. Pimeloyl-[acyl-carrier protein] + L-Alanine <=> 8-Amino-7-oxononanoate + Acyl-carrier protein + CO2 (R10124, EC 2.3.1.47). Catalysed by 8-amino-7-oxononanoate synthase: Cphamn1_0771, Cphamn1_2457.
2) New starting compound: Pimeloyl-CoA <=> 8-Amino-7-oxononanoate. Pimeloyl-CoA + L-Alanine <=> 8-Amino-7-oxononanoate + CoA + CO2 (R03210, EC 2.3.1.47). Catalysed by 8-amino-7-oxononanoate synthase: Cphamn1_0771, Cphamn1_2457.
3) 8-Amino-7-oxononanoate <=> 7,8-Diaminononanoate. S-Adenosyl-L-methionine + 8-Amino-7-oxononanoate <=> S-Adenosyl-4-methylthio-2-oxobutanoate + 7,8-Diaminononanoate (R03231, EC 2.6.1.62). Catalysed by adenosylmethionine---8-amino-7-oxononanoate aminotransferase: Cphamn1_2453.
4) 7,8-Diaminononanoate <=> Dethiobiotin. ATP + 7,8-Diaminononanoate + CO2 <=> ADP + Orthophosphate + Dethiobiotin (R03182, EC 6.3.3.3). Catalysed by dethiobiotin synthetase: Cphamn1_2454.
5) Dethiobiotin <=> Biotin. Dethiobiotin + Sulfur donor + 2 S-Adenosyl-L-methionine + 2 e- + 2 H+ <=> Biotin + 2 L-Methionine + 2 5'-Deoxyadenosine (R01078, EC 2.8.1.6). Catalysed by biotin synthase: Cphamn1_0208, Cphamn1_2458.

Methionine degradation (module M00035, complete in this genome)
1) L-Methionine <=> S-Adenosyl-L-methionine. Orthophosphate + Diphosphate + S-Adenosyl-L-methionine <=> ATP + L-Methionine + H2O (R00177, EC 2.5.1.6). Catalysed by S-adenosylmethionine synthetase: Cphamn1_1640, Cphamn1_1822.
2) S-Adenosyl-L-methionine <=> S-Adenosyl-L-homocysteine. S-Adenosyl-L-methionine + DNA cytosine <=> S-Adenosyl-L-homocysteine + 5-Methylcytosine in DNA (R04858, EC 2.1.1.37). Catalysed by DNA (cytosine-5)-methyltransferase 1: Cphamn1_1413.
3) S-Adenosyl-L-homocysteine <=> L-Homocysteine. S-Adenosyl-L-homocysteine + H2O <=> Adenosine + L-Homocysteine (R00192, EC 3.13.2.1). Catalysed by adenosylhomocysteinase: Cphamn1_1641.
4) L-Serine + L-Homocysteine <=> L-Cystathionine. L-Serine + L-Homocysteine <=> L-Cystathionine + H2O (R01290, EC 4.2.1.22). Catalysed by cystathionine beta-synthase: Cphamn1_2178.

Adenine ribonucleotide biosynthesis, IMP => ADP,ATP (module M00049, complete in this genome)
1) IMP <=> N6-(1,2-Dicarboxyethyl)-AMP. GTP + IMP + L-Aspartate <=> GDP + Orthophosphate + N6-(1,2-Dicarboxyethyl)-AMP (R01135, EC 6.3.4.4). Catalysed by adenylosuccinate synthase: Cphamn1_2262.
2) N6-(1,2-Dicarboxyethyl)-AMP <=> AMP. N6-(1,2-Dicarboxyethyl)-AMP <=> Fumarate + AMP (R01083, EC 4.3.2.2). Catalysed by adenylosuccinate lyase: Cphamn1_1526.
3) AMP <=> ADP. ATP + AMP <=> 2 ADP (R00127, EC 2.7.4.3). Catalysed by adenylate kinase: Cphamn1_1429.
4) ADP <=> ATP. ATP + NDP <=> ADP + Nucleoside triphosphate (R00331, EC 2.7.4.6). Catalysed by nucleoside-diphosphate kinase: Cphamn1_2236.

CMP-KDO biosynthesis, ribulose-5P => CMP-KDO (module M00063, complete in this genome)
1) D-Ribulose 5-phosphate <=> D-Arabinose 5-phosphate. D-Arabinose 5-phosphate <=> D-Ribulose 5-phosphate (R01530, EC 5.3.1.13). Catalysed by arabinose-5-phosphate isomerase: Cphamn1_0438.
2) D-Arabinose 5-phosphate <=> 3-Deoxy-D-manno-octulosonate 8-phosphate. 3-Deoxy-D-manno-octulosonate 8-phosphate + Orthophosphate <=> Phosphoenolpyruvate + D-Arabinose 5-phosphate + H2O (R03254, EC 2.5.1.55). Catalysed by 2-dehydro-3-deoxyphosphooctonate aldolase (KDO 8-P synthase): Cphamn1_2438.
3) 3-Deoxy-D-manno-octulosonate 8-phosphate <=> 3-Deoxy-D-manno-octulosonate. 3-Deoxy-D-manno-octulosonate 8-phosphate + H2O <=> 3-Deoxy-D-manno-octulosonate + Orthophosphate (R03350, EC 3.1.3.45). Catalysed by 3-deoxy-D-manno-octulosonate 8-phosphate phosphatase (KDO 8-P phosphatase): Cphamn1_1194, Cphamn1_2436.
4) 3-Deoxy-D-manno-octulosonate <=> CMP-3-deoxy-D-manno-octulosonate. CTP + 3-Deoxy-D-manno-octulosonate <=> Diphosphate + CMP-3-deoxy-D-manno-octulosonate (R03351, EC 2.7.7.38). Catalysed by 3-deoxy-manno-octulosonate cytidylyltransferase (CMP-KDO synthetase): Cphamn1_2065.

Leucine biosynthesis, 2-oxoisovalerate => 2-oxoisocaproate (module M00432, complete in this genome)
1) 3-Methyl-2-oxobutanoic acid + Acetyl-CoA <=> alpha-Isopropylmalate. alpha-Isopropylmalate + CoA <=> Acetyl-CoA + 3-Methyl-2-oxobutanoic acid + H2O (R01213, EC 2.3.3.13). Catalysed by 2-isopropylmalate synthase: Cphamn1_0193, Cphamn1_1721, Cphamn1_1724.
2) alpha-Isopropylmalate => (2R,3S)-3-Isopropylmalate. alpha-Isopropylmalate <=> 2-Isopropylmaleate + H2O (R03968, EC 4.2.1.33). Catalysed by 3-isopropylmalate/(R)-2-methylmalate dehydratase large subunit: Cphamn1_1722; 3-isopropylmalate/(R)-2-methylmalate dehydratase small subunit: Cphamn1_1723. Then: (2R,3S)-3-Isopropylmalate <=> 2-Isopropylmaleate + H2O (R04001, EC 4.2.1.33). Catalysed by 3-isopropylmalate/(R)-2-methylmalate dehydratase large subunit: Cphamn1_1722; 3-isopropylmalate/(R)-2-methylmalate dehydratase small subunit: Cphamn1_1723.
3) (2R,3S)-3-Isopropylmalate <=> 4-Methyl-2-oxopentanoate. (2R,3S)-3-Isopropylmalate + NAD+ <=> (2S)-2-Isopropyl-3-oxosuccinate + NADH + H+ (R04426, EC 1.1.1.85). Catalysed by 3-isopropylmalate dehydrogenase: Cphamn1_1720. Then: 4-Methyl-2-oxopentanoate + CO2 <=> (2S)-2-Isopropyl-3-oxosuccinate (R01652). Non-enzymatic.

Fatty acid biosynthesis, initiation (module M00082, complete in this genome)
1) Acetyl-CoA <=> Malonyl-CoA. ATP + Acetyl-CoA + HCO3- <=> ADP + Orthophosphate + Malonyl-CoA (R00742, EC 6.4.1.2). Catalysed by acetyl-CoA carboxylase, biotin carboxylase subunit: Cphamn1_0321; acetyl-CoA carboxylase carboxyl transferase subunit alpha: Cphamn1_0325; acetyl-CoA carboxylase carboxyl transferase subunit beta: Cphamn1_2039; acetyl-CoA carboxylase biotin carboxyl carrier protein: Cphamn1_0322.
2) Malonyl-CoA <=> Malonyl-[acyl-carrier protein]. Malonyl-CoA + Acyl-carrier protein <=> CoA + Malonyl-[acyl-carrier protein] (R01626, EC 2.3.1.39). Catalysed by [acyl-carrier-protein] S-malonyltransferase: Cphamn1_0181.
3) From the substrate of step 1: Acetyl-CoA <=> Acetyl-[acyl-carrier protein]. Reaction R01624. No gene is listed for this step.
4) Acetyl-[acyl-carrier protein] + Malonyl-[acyl-carrier protein] <=> Acetoacetyl-[acp]. Reaction R04355 (Cphamn1_0178), as in step 1 of module M00083.
* Alternative to steps 3-4: Acetyl-CoA + Malonyl-[acyl-carrier protein] <=> Acetoacetyl-[acp]. Acetyl-CoA + Malonyl-[acyl-carrier protein] <=> Acetoacetyl-[acp] + CoA + CO2 (R10707, EC 2.3.1.180). Catalysed by 3-oxoacyl-[acyl-carrier-protein] synthase III: Cphamn1_0182.

Dissimilatory sulfate reduction, sulfate => H2S (module M00596, complete in this genome)
1) Sulfate <=> Adenylyl sulfate. ATP + Sulfate <=> Diphosphate + Adenylyl sulfate (R00529, EC 2.7.7.4). Catalysed by sulfate adenylyltransferase: Cphamn1_1839.
2) Adenylyl sulfate <=> Sulfite. AMP + Sulfite + FAD <=> Adenylyl sulfate + FADH2 (R08553, EC 1.8.99.2). Catalysed by adenylylsulfate reductase, subunit A: Cphamn1_1837; adenylylsulfate reductase, subunit B: Cphamn1_1838.
3) Sulfite <=> Protein-trisulfide. Protein-trisulfide + NAD+ + 3 H2O <=> Protein dithiol + Sulfite + NADH + H+ (R00861, EC 1.8.1.22). Catalysed by dissimilatory sulfite reductase alpha subunit: Cphamn1_1857; dissimilatory sulfite reductase beta subunit: Cphamn1_1856; dissimilatory sulfite reductase flavoprotein subunit: Cphamn1_1855.
4) Protein-trisulfide <=> Hydrogen sulfide. Hydrogen sulfide + Protein dithiol + 2 p-Benzoquinone <=> Protein-trisulfide + 2 Hydroquinone (R13227, EC 1.8.5.10). Catalysed by [DsrC]-trisulfide reductase subunit M: Cphamn1_1849; [DsrC]-trisulfide reductase subunit K: Cphamn1_1848; [DsrC]-trisulfide reductase subunit J: Cphamn1_1847; [DsrC]-trisulfide reductase subunit O: Cphamn1_1846; [DsrC]-trisulfide reductase subunit P: Cphamn1_1845.

dTDP-L-Rha biosynthesis, Glc-1P => dTDP-L-Rha (module M00793, complete in this genome)
1) D-Glucose 1-phosphate <=> dTDP-glucose. dTTP + D-Glucose 1-phosphate <=> Diphosphate + dTDP-glucose (R02328, EC 2.7.7.24). Catalysed by glucose-1-phosphate thymidylyltransferase: Cphamn1_1639, Cphamn1_1894, Cphamn1_1914, Cphamn1_1919.
2) dTDP-glucose <=> dTDP-4-oxo-6-deoxy-D-glucose. dTDP-glucose <=> dTDP-4-oxo-6-deoxy-D-glucose + H2O (R06513, EC 4.2.1.46). Catalysed by dTDP-glucose 4,6-dehydratase: Cphamn1_1889, Cphamn1_1911, Cphamn1_1917.
3) dTDP-4-oxo-6-deoxy-D-glucose <=> dTDP-4-dehydro-beta-L-rhamnose (R06514, EC 5.1.3.13). Catalysed by dTDP-4-dehydrorhamnose 3,5-epimerase: Cphamn1_1892, Cphamn1_1913, Cphamn1_1918.
4) dTDP-4-dehydro-beta-L-rhamnose <=> dTDP-L-rhamnose. dTDP-L-rhamnose + NADP+ <=> dTDP-4-dehydro-beta-L-rhamnose + NADPH + H+ (R02777, EC 1.1.1.133). Catalysed by dTDP-4-dehydrorhamnose reductase: Cphamn1_1891.

GDP-L-Col biosynthesis, GDP-Man => GDP-L-Col (module M01017, complete in this genome)
1) GDP-mannose <=> GDP-4-dehydro-6-deoxy-D-mannose. GDP-mannose <=> GDP-4-dehydro-6-deoxy-D-mannose + H2O (R00888, EC 4.2.1.47). Catalysed by GDPmannose 4,6-dehydratase: Cphamn1_1932.
2) GDP-4-dehydro-6-deoxy-D-mannose <=> GDP-4-dehydro-3,6-dideoxy-alpha-D-mannose. GDP-4-dehydro-6-deoxy-D-mannose + L-Glutamate <=> GDP-4-dehydro-3,6-dideoxy-alpha-D-mannose + 2-Oxoglutarate + Ammonia (R11409, EC 4.2.1.168). Catalysed by GDP-4-dehydro-6-deoxy-alpha-D-mannose 3-dehydratase: Cphamn1_1930.
3) GDP-4-dehydro-3,6-dideoxy-alpha-D-mannose <=> GDP-beta-L-colitose. GDP-beta-L-colitose + NAD+ <=> GDP-4-dehydro-3,6-dideoxy-alpha-D-mannose + NADH + H+ (R10420, EC 1.1.1.356). Catalysed by GDP-L-colitose synthase: Cphamn1_1931. Alternatively: GDP-beta-L-colitose + NADP+ <=> GDP-4-dehydro-3,6-dideoxy-alpha-D-mannose + NADPH + H+ (R10421, EC 1.1.1.356). Catalysed by GDP-L-colitose synthase: Cphamn1_1931.

Serine biosynthesis, glycerate-3P => serine (module M00020, complete in this genome)
1) 3-Phospho-D-glycerate <=> 3-Phosphonooxypyruvate. 3-Phospho-D-glycerate + NAD+ <=> 3-Phosphonooxypyruvate + NADH + H+ (R01513, EC 1.1.1.95). Catalysed by D-3-phosphoglycerate dehydrogenase / 2-oxoglutarate reductase: Cphamn1_1569.
2) 3-Phosphonooxypyruvate <=> O-Phospho-L-serine. O-Phospho-L-serine + 2-Oxoglutarate <=> 3-Phosphonooxypyruvate + L-Glutamate (R04173, EC 2.6.1.52). Catalysed by phosphoserine aminotransferase: Cphamn1_1568.
3) O-Phospho-L-serine <=> L-Serine. O-Phospho-L-serine + H2O <=> L-Serine + Orthophosphate (R00582, EC 3.1.3.3). Catalysed by phosphoserine phosphatase: Cphamn1_0341.

C10-C20 isoprenoid biosynthesis, bacteria (module M00364, complete in this genome)
1) Dimethylallyl diphosphate + Isopentenyl diphosphate <=> Geranyl diphosphate. Dimethylallyl diphosphate + Isopentenyl diphosphate <=> Diphosphate + Geranyl diphosphate (R01658, EC 2.5.1.1). Catalysed by geranylgeranyl diphosphate synthase, type II: Cphamn1_0416.
2) Geranyl diphosphate + Isopentenyl diphosphate <=> trans,trans-Farnesyl diphosphate. Geranyl diphosphate + Isopentenyl diphosphate <=> Diphosphate + trans,trans-Farnesyl diphosphate (R02003, EC 2.5.1.10). Catalysed by geranylgeranyl diphosphate synthase, type II: Cphamn1_0416.
3) trans,trans-Farnesyl diphosphate + Isopentenyl diphosphate <=> Geranylgeranyl diphosphate. trans,trans-Farnesyl diphosphate + Isopentenyl diphosphate <=> Diphosphate + Geranylgeranyl diphosphate (R02061, EC 2.5.1.29). Catalysed by geranylgeranyl diphosphate synthase, type II: Cphamn1_0416.

Proline biosynthesis, glutamate => proline (module M00015, complete in this genome)
1) L-Glutamate <=> L-Glutamyl 5-phosphate. ATP + L-Glutamate <=> ADP + L-Glutamyl 5-phosphate (R00239, EC 2.7.2.11). Catalysed by glutamate 5-kinase: Cphamn1_0894.
2) L-Glutamyl 5-phosphate <=> L-Glutamate 5-semialdehyde. L-Glutamate 5-semialdehyde + Orthophosphate + NADP+ <=> L-Glutamyl 5-phosphate + NADPH + H+ (R03313, EC 1.2.1.41). Catalysed by glutamate-5-semialdehyde dehydrogenase: Cphamn1_0861.
3) L-Glutamate 5-semialdehyde <=> (S)-1-Pyrroline-5-carboxylate. L-Glutamate 5-semialdehyde <=> (S)-1-Pyrroline-5-carboxylate + H2O (R03314). Non-enzymatic.
4) (S)-1-Pyrroline-5-carboxylate <=> L-Proline. L-Proline + NADP+ <=> (S)-1-Pyrroline-5-carboxylate + NADPH + H+ (R01251, EC 1.5.1.2). Catalysed by pyrroline-5-carboxylate reductase: Cphamn1_2357.

Phosphatidylethanolamine (PE) biosynthesis, PA => PS => PE (module M00093, complete in this genome)
1) Phosphatidate <=> CDP-diacylglycerol. CTP + Phosphatidate <=> Diphosphate + CDP-diacylglycerol (R01799, EC 2.7.7.41). Catalysed by phosphatidate cytidylyltransferase: Cphamn1_0395.
2) CDP-diacylglycerol <=> Phosphatidylserine. CDP-diacylglycerol + L-Serine <=> CMP + Phosphatidylserine (R01800, EC 2.7.8.8). Catalysed by CDP-diacylglycerol---serine O-phosphatidyltransferase: Cphamn1_1009.
3) Phosphatidylserine <=> Phosphatidylethanolamine. Phosphatidylserine <=> Phosphatidylethanolamine + CO2 (R02055, EC 4.1.1.65). Catalysed by phosphatidylserine decarboxylase: Cphamn1_0597, Cphamn1_1269.

Arginine biosynthesis, ornithine => arginine (module M00844, complete in this genome)
1) Carbamoyl phosphate + L-Ornithine <=> L-Citrulline. Carbamoyl phosphate + L-Ornithine <=> Orthophosphate + L-Citrulline (R01398, EC 2.1.3.3). Catalysed by ornithine carbamoyltransferase: Cphamn1_1334.
2) L-Citrulline + L-Aspartate <=> N-(L-Arginino)succinate. ATP + L-Citrulline + L-Aspartate <=> AMP + Diphosphate + N-(L-Arginino)succinate (R01954, EC 6.3.4.5). Catalysed by argininosuccinate synthase: Cphamn1_1332.
3) N-(L-Arginino)succinate <=> L-Arginine + Fumarate. N-(L-Arginino)succinate <=> Fumarate + L-Arginine (R01086, EC 4.3.2.1). Catalysed by argininosuccinate lyase: Cphamn1_1327.

GDP-Man biosynthesis, Fru-6P => GDP-Man (module M01000, complete in this genome)
1) D-Fructose 6-phosphate <=> D-Mannose 6-phosphate. D-Mannose 6-phosphate <=> D-Fructose 6-phosphate (R00772, EC 5.3.1.8). Catalysed by mannose-1-phosphate guanylyltransferase / mannose-6-phosphate isomerase: Cphamn1_1900.
2) D-Mannose 6-phosphate <=> D-Mannose 1-phosphate (R01818, EC 5.4.2.8). Catalysed by phosphomannomutase: Cphamn1_0420, Cphamn1_1902.
3) D-Mannose 1-phosphate <=> GDP-mannose. GTP + D-Mannose 1-phosphate <=> Diphosphate + GDP-mannose (R00885, EC 2.7.7.13). Catalysed by mannose-1-phosphate guanylyltransferase: Cphamn1_0263; mannose-1-phosphate guanylyltransferase: Cphamn1_2266; mannose-1-phosphate guanylyltransferase / mannose-6-phosphate isomerase: Cphamn1_1900.

Cysteine biosynthesis, serine => cysteine (module M00021, complete in this genome)
1) L-Serine <=> O-Acetyl-L-serine. L-Serine + Acetyl-CoA <=> O-Acetyl-L-serine + CoA (R00586, EC 2.3.1.30). Catalysed by serine O-acetyltransferase: Cphamn1_0921.
2) O-Acetyl-L-serine + Hydrogen sulfide <=> L-Cysteine. O-Acetyl-L-serine + Hydrogen sulfide <=> L-Cysteine + Acetate (R00897, EC 2.5.1.47). Catalysed by cysteine synthase: Cphamn1_0642, Cphamn1_2233.

UDP-GlcA/GalA biosynthesis, UDP-Glc => UDP-GlcA => UDP-GalA (module M00999, complete in this genome)
1) UDP-glucose <=> UDP-glucuronate. UDP-glucose + H2O + 2 NAD+ <=> UDP-glucuronate + 2 NADH + 2 H+ (R00286, EC 1.1.1.22). Catalysed by UDPglucose 6-dehydrogenase: Cphamn1_1280.
2) UDP-glucuronate <=> UDP-D-galacturonate (R01385, EC 5.1.3.6). Catalysed by UDP-glucuronate 4-epimerase: Cphamn1_0966.

Reductive pentose phosphate cycle (Calvin cycle) (module M00165, partly present)
1) CO2 + D-Ribulose 1,5-bisphosphate <=> 3-Phospho-D-glycerate. D-Ribulose 1,5-bisphosphate + CO2 + H2O <=> 2 3-Phospho-D-glycerate (R00024, EC 4.1.1.39). Catalysed by ribulose-bisphosphate carboxylase large chain: Cphamn1_2007.
2) 3-Phospho-D-glycerate <=> 3-Phospho-D-glyceroyl phosphate. Reaction R01512 (Cphamn1_2535), as in step 4 of module M00003.
3) 3-Phospho-D-glyceroyl phosphate <=> D-Glyceraldehyde 3-phosphate. Reaction R01061 (Cphamn1_0857), as in step 5 of module M00003.
4) D-Glyceraldehyde 3-phosphate <=> Glycerone phosphate. Reaction R01015 (Cphamn1_0908), as in step 6 of module M00003.
5) D-Glyceraldehyde 3-phosphate + Glycerone phosphate <=> D-Fructose 1,6-bisphosphate. Reaction R01068 (Cphamn1_1325), as in step 7 of module M00003.
6) D-Fructose 1,6-bisphosphate <=> D-Fructose 6-phosphate. Reaction R00762 (Cphamn1_1796), as in step 8 of module M00003.
7) D-Fructose 6-phosphate + D-Glyceraldehyde 3-phosphate <=> D-Erythrose 4-phosphate + D-Xylulose 5-phosphate. Reaction R01067 (Cphamn1_1107, Cphamn1_1178, Cphamn1_2102), as in step 8 of module M00004.
8) D-Erythrose 4-phosphate + Glycerone phosphate <=> Sedoheptulose 1,7-bisphosphate. Sedoheptulose 1,7-bisphosphate <=> Glycerone phosphate + D-Erythrose 4-phosphate (R01829, EC 4.1.2.13). Catalysed by fructose-bisphosphate aldolase, class II: Cphamn1_1325.
9) From the product of step 7: D-Erythrose 4-phosphate + D-Fructose 6-phosphate <=> Sedoheptulose 7-phosphate + D-Glyceraldehyde 3-phosphate. Reaction R08575 (Cphamn1_2476), as in step 7 of module M00004.
10) From the product of step 8: Sedoheptulose 1,7-bisphosphate <=> Sedoheptulose 7-phosphate. Reaction R01845. No gene is listed for this step.
11) Sedoheptulose 7-phosphate + D-Glyceraldehyde 3-phosphate <=> D-Ribose 5-phosphate + D-Xylulose 5-phosphate. Reaction R01641 (Cphamn1_1107, Cphamn1_1178, Cphamn1_2102), as in step 6 of module M00004.
12) D-Ribose 5-phosphate <=> D-Ribulose 5-phosphate. Reaction R01056 (Cphamn1_1322), as in step 5 of module M00004.
13) From the product of step 11: D-Xylulose 5-phosphate <=> D-Ribulose 5-phosphate. Reaction R01529 (Cphamn1_0536), as in step 4 of module M00004.
14) D-Ribulose 5-phosphate <=> D-Ribulose 1,5-bisphosphate. Reaction R01523. No gene is listed for this step.

De novo purine biosynthesis, PRPP + glutamine => IMP (module M00048, partly present)
1) 5-Phospho-alpha-D-ribose 1-diphosphate + L-Glutamine <=> 5-Phosphoribosylamine. 5-Phosphoribosylamine + Diphosphate + L-Glutamate <=> L-Glutamine + 5-Phospho-alpha-D-ribose 1-diphosphate + H2O (R01072, EC 2.4.2.14). Catalysed by amidophosphoribosyltransferase: Cphamn1_1685, Cphamn1_1885.
2) 5-Phosphoribosylamine <=> 5'-Phosphoribosylglycinamide. ATP + 5-Phosphoribosylamine + Glycine <=> ADP + Orthophosphate + 5'-Phosphoribosylglycinamide (R04144, EC 6.3.4.13). Catalysed by phosphoribosylamine---glycine ligase: Cphamn1_0532.
